Purine catabolism in Bacteroides sp 3 1 40A
Subsystem of AGORA2 Bacteroides sp 3 1 40A, a genome-scale metabolic model of Bacteroides sp 3 1 40A, version 2.01. It holds 9 reactions and 9 genes.

1. 5aizc decarboxylase (5AIZCDC), EC 4.1.1.21
   5-amino-1-(5-phospho-D-ribosyl)imidazole-4-carboxylate + proton => 5-amino-1-(5-phospho-D-ribosyl)imidazole + Carbon dioxide  (cytosol)
   Genes: 469593.3.peg.584

2. 5-Nucleotidase (IMP) (NTD11), EC 3.1.3.5, 3.1.3.99
   Water + IMP => Inosine + hydrogenphosphate  (cytosol)
   Genes: (469593.3.peg.3724 and 469593.3.peg.3725 and 469593.3.peg.3726) or 469593.3.peg.3998

3. Purine-Nucleoside Phosphorylase (Inosine) (PUNP5), EC 2.4.2.1, 2.4.2.15
   Inosine + hydrogenphosphate <=> Hypoxanthine + alpha-D-Ribose 1-phosphate  (cytosol)
   Genes: 469593.3.peg.1876 or 469593.3.peg.6

4. Purine-Nucleoside Phosphorylase (Deoxyinosine) (PUNP6), EC 2.4.2.1, 2.4.2.4
   Deoxyinosine + hydrogenphosphate <=> 2-Deoxy-D-ribose 1-phosphate + Hypoxanthine  (cytosol)
   Genes: 469593.3.peg.1876 or 469593.3.peg.6

5. Purine-Nucleoside Phosphorylase (Deoxyadenosine) (PUNP2), EC 2.4.2.1
   2-deoxyadenosine + hydrogenphosphate <=> 2-Deoxy-D-ribose 1-phosphate + Adenine  (cytosol)
   Genes: 469593.3.peg.1876 or 469593.3.peg.6

6. Purine-Nucleoside Phosphorylase (Deoxyguanosine) (PUNP4), EC 2.4.2.1, 2.4.2.4
   Deoxyguanosine + hydrogenphosphate <=> 2-Deoxy-D-ribose 1-phosphate + Guanine  (cytosol)
   Genes: 469593.3.peg.1876 or 469593.3.peg.6

7. Guanine Deaminase (GUAD), EC 3.5.4.3
   Guanine + Water + proton => Ammonium + Xanthine  (cytosol)
   Genes: 469593.3.peg.4452

8. xanthine phosphoribosyltransferase (XPPT), EC 2.4.2.22, 2.4.2.8
   5-Phospho-alpha-D-ribose 1-diphosphate + Xanthine => Diphosphate + Xanthosine 5-phosphate  (cytosol)
   Genes: 469593.3.3112.peg

9. Purine-Nucleoside Phosphorylase (Guanosine) (PUNP3), EC 2.4.2.1, 2.4.2.15
   Guanosine + hydrogenphosphate <=> Guanine + alpha-D-Ribose 1-phosphate  (cytosol)
   Genes: 469593.3.peg.1876 or 469593.3.peg.6

Genes: 469593.3.peg.584, 469593.3.peg.4452, 469593.3.peg.3724, 469593.3.peg.3725, 469593.3.peg.3726, 469593.3.peg.3998, 469593.3.peg.1876, 469593.3.peg.6, 469593.3.3112.peg